Fatty acid synthesis in an organism or community that the file does not name
Subsystem of SRR9205629.asm1 (Gibbons-Lab/2021_microbiome_course_data), a genome-scale metabolic model of an organism or community that the file does not name. It holds 4 reactions and 7 genes.
The model file names no subsystems; reactions are grouped by the subsystem or pathway that their identifiers have in BiGG, VMH, KEGG or MetaCyc, so a group may be only a fragment of its pathway.

1. Fatty acid biosynthesis (n-C14:1) (FASC141ACP)
   Dodecanoyl-ACP (n-C12:0ACP) + 2 H+ + Malonyl-[acyl-carrier protein] + NADPH → Acyl carrier protein + CO2 + H2O + NADP+ + Cis-tetradec-7-enoyl-[acyl-carrier protein] (n-C14:1)  (cytosol)
   Genes: (k141_45_13 and k141_4_56 and k141_59_123 and k141_67_61) or (k141_4_56 and k141_59_116 and k141_59_123 and k141_67_61)

2. B-ketoacyl synthetase (octadecanoate) (KAS13), EC 2.3.1.41
   Acetyl-CoA + 23 H+ + 8 Malonyl CoA + 16 NADPH → 8 CO2 + 9 CoA + 7 H2O + 16 NADP+ + Octadecanoate (n-C18:0)  (cytosol)
   Genes: (k141_45_13 and k141_4_56 and k141_59_123 and k141_85_35) or (k141_29_10 and k141_45_13 and k141_4_56 and k141_59_123 and k141_85_35)

3. B-ketoacyl synthetase (n-C18:1) (KAS17)
   Acetyl-CoA + 22 H+ + 8 Malonyl CoA + 15 NADPH → 8 CO2 + 9 CoA + 7 H2O + 15 NADP+ + Octadecenoate (n-C18:1)  (cytosol)
   Genes: (k141_45_13 and k141_4_56 and k141_59_123 and k141_85_35) or (k141_29_10 and k141_45_13 and k141_4_56 and k141_59_123 and k141_85_35)

4. B-ketoacyl synthetase (n-C16:1) (KAS7)
   Acetyl-CoA + 19 H+ + 7 Malonyl CoA + 13 NADPH → 7 CO2 + 8 CoA + 6 H2O + Hexadecenoate (n-C16:1) + 13 NADP+  (cytosol)
   Genes: (k141_45_13 and k141_4_56 and k141_59_123 and k141_85_35) or (k141_29_10 and k141_45_13 and k141_4_56 and k141_59_123 and k141_85_35)

Genes: k141_45_13, k141_4_56, k141_59_123, k141_67_61, k141_59_116, k141_85_35, k141_29_10